tRNA-uridine 2-thiolation and selenation (bacteria) in an organism or community that the file does not name
Subsystem of output_orthofinder_from_IAI1 (PaulineGHG/aucomana), a genome-scale metabolic model of an organism or community that the file does not name. It holds 3 reactions and 4 genes.

1. cysteine desulfurase (tRNA sulfurtransferase), PLP-dependent (RXN0-308)
   L-cysteine + an [L-cysteine desulfurase]-L-cysteine => L-alanine + an [L-cysteine desulfurase]-S-sulfanyl-L-cysteine  (cytosol)
   Genes: LF82_1122

2. fused 5-methylaminomethyl-2-thiouridine-forming enzyme methyltransferase; FAD-dependent demodification enzyme (RXN0-7081)
   a 5-carboxymethylaminomethyl-2-thiouridine34 in tRNA + H2O + FAD + 2 H+ => a 5-(aminomethyl)-2-thiouridine34 in tRNA + glyoxylate + FADH2  (cytosol)
   Genes: LF82_1360

3. tRNA (5-methylaminomethyl-2-thiouridylate)-methyltransferase (RXN0-5144)
   S-adenosyl-L-methionine + a 5-(aminomethyl)-2-thiouridine34 in tRNA => S-adenosyl-L-homocysteine + a 5-[(methylamino)methyl]-2-thiouridine34 in tRNA + H+  (cytosol)
   Genes: (LF82_1360) or (LF82_2022) or (LF82_1359)